iSR432 (desmondlun/MOST): glycerol and glycerol-3-p uptake and utilization
Organism: an organism or community that the file does not name
3 reactions.

1. glycerolkinase, EC 2.7.1.30
   ATP C10H12N5O13P3 + Glycerol => ADP C10H12N5O10P2 + Glycerol 3-phosphate + H+  (cytosol)

2. glycerol-3-phosphatedehydrogenase(NADP), EC 1.1.1.94
   Glycerol 3-phosphate + NADP+ <=> Dihydroxyacetone phosphate + H+ + NADPH  (cytosol)

3. glycerol-3-phosphatedehydrogenase(NAD), EC 1.1.1.94
   Glycerol 3-phosphate + NAD+ <=> Dihydroxyacetone phosphate + H+ + NADH  (cytosol)